One subsystem of AGORA2 Helicobacter pylori R037c, a genome-scale metabolic model of Helicobacter pylori R037c, version 2.01: 215 reactions.
Reactions are grouped by the subsystem they have in other AGORA2 strains.

1. 7-Aminoclonazepam diffusion extracellular to periplasm
   7-Aminoclonazepam [extracellular] ⇌ 7-Aminoclonazepam [periplasm]

2. 7-Aminoclonazepam transport, reversible, hypothetical reaction, periplasmatic
   7-Aminoclonazepam [periplasm] ⇌ 7-Aminoclonazepam [cytoplasm]

3. acetoacetate diffusion extracellular to periplasm
   Acetoacetate [extracellular] ⇌ Acetoacetate [periplasm]

4. Acetoacetate Transport via Proton Symport, periplasmatic
   Acetoacetate [periplasm] + proton [periplasm] ⇌ Acetoacetate [cytoplasm] + proton [cytoplasm]

5. Adenine diffusion extracellular to periplasm
   Adenine [extracellular] ⇌ Adenine [periplasm]

6. Adenosylcobalamin diffusion extracellular to periplasm
   Adenosylcobalamin [extracellular] ⇌ Adenosylcobalamin [periplasm]

7. Adenosylcobalamin transport via ABC system, periplasmatic
   Adenosylcobalamin [periplasm] + ATP [cytoplasm] + Water [cytoplasm] → Adenosylcobalamin [cytoplasm] + ADP [cytoplasm] + proton [cytoplasm] + hydrogenphosphate [cytoplasm]

8. 2-Oxoglutarate diffusion extracellular to periplasm
   2-Oxoglutarate [extracellular] ⇌ 2-Oxoglutarate [periplasm]

9. 2-oxoglutarate reversible transport via symport, periplasmatic
   2-Oxoglutarate [periplasm] + proton [periplasm] ⇌ 2-Oxoglutarate [cytoplasm] + proton [cytoplasm]

10. L-alanyl-L-aspartate diffusion extracellular to periplasm
   L-alanyl-L-aspartate [extracellular] ⇌ L-alanyl-L-aspartate [periplasm]

11. L-alanyl-L-aspartate transport via ABC system, periplasmatic
   L-alanyl-L-aspartate [periplasm] + ATP [cytoplasm] + Water [cytoplasm] → ADP [cytoplasm] + L-alanyl-L-aspartate [cytoplasm] + proton [cytoplasm] + hydrogenphosphate [cytoplasm]

12. L-alanyl-L-glutamine diffusion extracellular to periplasm
   L-alanyl-L-glutamine [extracellular] ⇌ L-alanyl-L-glutamine [periplasm]

13. L-alanyl-L-glutamine transport via ABC system, periplasmatic
   L-alanyl-L-glutamine [periplasm] + ATP [cytoplasm] + Water [cytoplasm] → ADP [cytoplasm] + L-alanyl-L-glutamine [cytoplasm] + proton [cytoplasm] + hydrogenphosphate [cytoplasm]

14. L-alanyl-L-glutamate diffusion extracellular to periplasm
   L-alanyl-L-glutamate [extracellular] ⇌ L-alanyl-L-glutamate [periplasm]

15. L-alanyl-L-glutamate transport via ABC system, periplasmatic
   L-alanyl-L-glutamate [periplasm] + ATP [cytoplasm] + Water [cytoplasm] → ADP [cytoplasm] + L-alanyl-L-glutamate [cytoplasm] + proton [cytoplasm] + hydrogenphosphate [cytoplasm]

16. L-alanylglycine diffusion extracellular to periplasm
   L-alanylglycine [extracellular] ⇌ L-alanylglycine [periplasm]

17. L-alanylglycine transport via ABC system, periplasmatic
   L-alanylglycine [periplasm] + ATP [cytoplasm] + Water [cytoplasm] → ADP [cytoplasm] + L-alanylglycine [cytoplasm] + proton [cytoplasm] + hydrogenphosphate [cytoplasm]

18. L-alanyl-L-histidine diffusion extracellular to periplasm
   L-alanyl-L-histidine [extracellular] ⇌ L-alanyl-L-histidine [periplasm]

19. L-alanyl-L-histidine transport via ABC system, periplasmatic
   L-alanyl-L-histidine [periplasm] + ATP [cytoplasm] + Water [cytoplasm] → ADP [cytoplasm] + L-alanyl-L-histidine [cytoplasm] + proton [cytoplasm] + hydrogenphosphate [cytoplasm]

20. L-alanyl-L-leucine diffusion extracellular to periplasm
   L-alanyl-L-leucine [extracellular] ⇌ L-alanyl-L-leucine [periplasm]

21. L-alanyl-L-leucine transport via ABC system, periplasmatic
   L-alanyl-L-leucine [periplasm] + ATP [cytoplasm] + Water [cytoplasm] → ADP [cytoplasm] + L-alanyl-L-leucine [cytoplasm] + proton [cytoplasm] + hydrogenphosphate [cytoplasm]

22. L-alanyl-L-threonine diffusion extracellular to periplasm
   L-alanyl-L-threonine [extracellular] ⇌ L-alanyl-L-threonine [periplasm]

23. L-alanyl-L-threonine transport via ABC system, periplasmatic
   L-alanyl-L-threonine [periplasm] + ATP [cytoplasm] + Water [cytoplasm] → ADP [cytoplasm] + L-alanyl-L-threonine [cytoplasm] + proton [cytoplasm] + hydrogenphosphate [cytoplasm]

24. L-alanine diffusion extracellular to periplasm
   L-alanine [extracellular] ⇌ L-alanine [periplasm]

25. L-Alanine Reversible Transport via Proton Symport, periplasmatic
   L-alanine [periplasm] + proton [periplasm] ⇌ L-alanine [cytoplasm] + proton [cytoplasm]

26. 7-Amino Nitrozepam diffusion extracellular to periplasm
   7-Amino Nitrozepam [extracellular] ⇌ 7-Amino Nitrozepam [periplasm]

27. 7-Amino Nitrozepam transport, reversible, hypothetical reaction, periplasmatic
   7-Amino Nitrozepam [periplasm] ⇌ 7-Amino Nitrozepam [cytoplasm]

28. L-arginine diffusion extracellular to periplasm
   L-arginine [extracellular] ⇌ L-arginine [periplasm]

29. L arginine transport in via proton symport, periplasmatic
   L-arginine [periplasm] + proton [periplasm] → L-arginine [cytoplasm] + proton [cytoplasm]

30. L-asparagine diffusion extracellular to periplasm
   L-asparagine [extracellular] ⇌ L-asparagine [periplasm]

31. L-asparagine reversible transport via proton symport, periplasmatic
   L-asparagine [periplasm] + proton [periplasm] ⇌ L-asparagine [cytoplasm] + proton [cytoplasm]

32. L-aspartate diffusion extracellular to periplasm
   L-aspartate [extracellular] ⇌ L-aspartate [periplasm]

33. L-aspartate reversible transport via proton symport, periplasmatic
   L-aspartate [periplasm] + proton [periplasm] ⇌ L-aspartate [cytoplasm] + proton [cytoplasm]

34. Biotin diffusion extracellular to periplasm
   Biotin [extracellular] ⇌ Biotin [periplasm]

35. butyrate diffusion extracellular to periplasm
   Butyrate [extracellular] ⇌ Butyrate [periplasm]

36. Butyrate Transport via Proton Symport, Reversible, periplasmatic
   Butyrate [periplasm] + proton [periplasm] ⇌ Butyrate [cytoplasm] + proton [cytoplasm]

37. Benzamide transport via proton symport, periplasm
   Benzamide [periplasm] + proton [periplasm] ⇌ Benzamide [cytoplasm] + proton [cytoplasm]

38. beta-glucuronidase reaction product export Benzoate, periplasmatic
   benzoate [cytoplasm] → benzoate [periplasm]

39. benzoate diffusion extracellular to periplasm
   benzoate [extracellular] ⇌ benzoate [periplasm]

40. chenodeoxycholate diffusion extracellular to periplasm
   chenodeoxycholate [extracellular] ⇌ chenodeoxycholate [periplasm]

41. calcium(2+) diffusion extracellular to periplasm, EC 3.6.3.8
   calcium(2+) [extracellular] ⇌ calcium(2+) [periplasm]

42. Calcium transport via proton antiport, irreversible, periplasmatic
   calcium(2+) [periplasm] + proton [cytoplasm] → calcium(2+) [cytoplasm] + proton [periplasm]

43. cadmium transport out via ABC system, periplasmatic
   ATP [cytoplasm] + Cadmium [cytoplasm] + Water [cytoplasm] → ADP [cytoplasm] + Cadmium [periplasm] + proton [cytoplasm] + hydrogenphosphate [cytoplasm]

44. Cadmium diffusion extracellular to periplasm
   Cadmium [extracellular] ⇌ Cadmium [periplasm]

45. L-cysteinylglycine diffusion extracellular to periplasm
   L-cysteinylglycine [extracellular] ⇌ L-cysteinylglycine [periplasm]

46. L-cysteinylglycine transport via ABC system, periplasmatic
   ATP [cytoplasm] + L-cysteinylglycine [periplasm] + Water [cytoplasm] → ADP [cytoplasm] + L-cysteinylglycine [cytoplasm] + proton [cytoplasm] + hydrogenphosphate [cytoplasm]

47. Chloramphenicol diffusion extracellular to periplasm
   Chloramphenicol [extracellular] ⇌ Chloramphenicol [periplasm]

48. Chloramphenicol transport, reversible, hypothetical reaction, periplasmatic
   Chloramphenicol [periplasm] ⇌ Chloramphenicol [cytoplasm]

49. Cholate diffusion extracellular to periplasm
   Cholate [extracellular] ⇌ Cholate [periplasm]

50. Chloride diffusion extracellular to periplasm
   Chloride [extracellular] ⇌ Chloride [periplasm]

51. Major Facilitator(MFS) TCDB:2.A.1.14.6, periplasmatic
   Chloride [periplasm] ⇌ Chloride [cytoplasm]

52. carbon dioxide diffusion extracellular to periplasm
   Carbon dioxide [extracellular] ⇌ Carbon dioxide [periplasm]

53. CO2 Transporter via Diffusion, periplasmatic
   Carbon dioxide [periplasm] ⇌ Carbon dioxide [cytoplasm]

54. Co2+ diffusion extracellular to periplasm
   Co2+ [extracellular] ⇌ Co2+ [periplasm]

55. cobalt transport in/out via permease (no H+), periplasmatic
   Co2+ [cytoplasm] ⇌ Co2+ [periplasm]

56. Cu2+ diffusion extracellular to periplasm
   Cu2+ [extracellular] ⇌ Cu2+ [periplasm]

57. Copper transport via ABC system, periplasmatic
   ATP [cytoplasm] + Cu2+ [periplasm] + Water [cytoplasm] → ADP [cytoplasm] + Cu2+ [cytoplasm] + proton [cytoplasm] + hydrogenphosphate [cytoplasm]

58. Copper export via ATPase, periplasmatic
   ATP [cytoplasm] + Cu2+ [cytoplasm] + Water [cytoplasm] → ADP [cytoplasm] + Cu2+ [periplasm] + proton [cytoplasm] + hydrogenphosphate [cytoplasm]

59. L-cysteine diffusion extracellular to periplasm
   L-cysteine [extracellular] ⇌ L-cysteine [periplasm]

60. L-cysteine reversible transport via proton symport, periplasmatic
   L-cysteine [periplasm] + proton [periplasm] ⇌ L-cysteine [cytoplasm] + proton [cytoplasm]

61. Clonazepam diffusion extracellular to periplasm
   Clonazepam [extracellular] ⇌ Clonazepam [periplasm]

62. Clonazepam transport, reversible, hypothetical reaction, periplasmatic
   Clonazepam [periplasm] ⇌ Clonazepam [cytoplasm]

63. deoxycholic acid diffusion extracellular to periplasm
   deoxycholic acid [extracellular] ⇌ deoxycholic acid [periplasm]

64. laurate diffusion extracellular to periplasm
   laurate [extracellular] ⇌ laurate [periplasm]

65. Fatty acid (dodecanoate) transport via facilitated irreversible diffusion, periplasmatic
   laurate [periplasm] ⇌ laurate [cytoplasm]

66. glycochenodeoxycholate diffusion extracellular to periplasm
   glycochenodeoxycholate [extracellular] ⇌ glycochenodeoxycholate [periplasm]

67. Fe2+ diffusion extracellular to periplasm
   Fe2+ [extracellular] ⇌ Fe2+ [periplasm]

68. iron (II) transport via ABC system, periplasmatic
   ATP [cytoplasm] + Fe2+ [periplasm] + Water [cytoplasm] → ADP [cytoplasm] + Fe2+ [cytoplasm] + proton [cytoplasm] + hydrogenphosphate [cytoplasm]

69. Fe3+ diffusion extracellular to periplasm
   Fe3+ [extracellular] ⇌ Fe3+ [periplasm]

70. iron (III) transport via ABC system, periplasmatic, EC 3.6.3.30
   ATP [cytoplasm] + Fe3+ [periplasm] + Water [cytoplasm] → ADP [cytoplasm] + Fe3+ [cytoplasm] + proton [cytoplasm] + hydrogenphosphate [cytoplasm]

71. Folate diffusion extracellular to periplasm
   Folate [extracellular] ⇌ Folate [periplasm]

72. FOLt, periplasmatic
   Folate [periplasm] + proton [periplasm] ⇌ Folate [cytoplasm] + proton [cytoplasm]

73. Fumarate diffusion extracellular to periplasm
   Fumarate [extracellular] ⇌ Fumarate [periplasm]

74. fumarate reversible transport via symport, periplasmatic
   Fumarate [periplasm] + proton [periplasm] ⇌ Fumarate [cytoplasm] + proton [cytoplasm]

75. D-Galactose diffusion extracellular to periplasm
   D-Galactose [extracellular] ⇌ D-Galactose [periplasm]

76. D-Galactose Transport via Proton Symport, periplasmatic
   D-Galactose [periplasm] + 2 proton [periplasm] ⇌ D-Galactose [cytoplasm] + 2 proton [cytoplasm]

77. Glycocholate diffusion extracellular to periplasm
   glycocholate [extracellular] ⇌ glycocholate [periplasm]

78. D-gluconate diffusion extracellular to periplasm
   D-gluconate [extracellular] ⇌ D-gluconate [periplasm]

79. D-gluconate transport via proton symport, reversible, periplasmatic
   D-gluconate [periplasm] + proton [periplasm] ⇌ D-gluconate [cytoplasm] + proton [cytoplasm]

80. D-glucose diffusion extracellular to periplasm
   D-glucose [extracellular] ⇌ D-glucose [periplasm]

81. D-glucose transport in via proton symport, periplasmatic
   D-glucose [periplasm] + proton [periplasm] → D-glucose [cytoplasm] + proton [cytoplasm]

82. L-glutamine diffusion extracellular to periplasm
   L-glutamine [extracellular] ⇌ L-glutamine [periplasm]

83. L-glutamate diffusion extracellular to periplasm
   L-glutamate [extracellular] ⇌ L-glutamate [periplasm]

84. Na+/glutamate symport (reversible), periplasmatic
   L-glutamate [periplasm] + Sodium [periplasm] ⇌ L-glutamate [cytoplasm] + Sodium [cytoplasm]

85. Glycyl-L-asparagine diffusion extracellular to periplasm
   Glycyl-L-asparagine [extracellular] ⇌ Glycyl-L-asparagine [periplasm]

86. Glycyl-L-asparagine transport via ABC system, periplasmatic
   ATP [cytoplasm] + Glycyl-L-asparagine [periplasm] + Water [cytoplasm] → ADP [cytoplasm] + Glycyl-L-asparagine [cytoplasm] + proton [cytoplasm] + hydrogenphosphate [cytoplasm]

87. Glycyl-L-aspartate diffusion extracellular to periplasm
   Glycyl-L-aspartate [extracellular] ⇌ Glycyl-L-aspartate [periplasm]

88. Glycyl-L-aspartate transport via ABC system, periplasmatic
   ATP [cytoplasm] + Glycyl-L-aspartate [periplasm] + Water [cytoplasm] → ADP [cytoplasm] + Glycyl-L-aspartate [cytoplasm] + proton [cytoplasm] + hydrogenphosphate [cytoplasm]

89. glycine betaine diffusion extracellular to periplasm
   glycine betaine [extracellular] ⇌ glycine betaine [periplasm]

90. Glycine betaine transport via ABC system, periplasmatic
   ATP [cytoplasm] + glycine betaine [periplasm] + Water [cytoplasm] → ADP [cytoplasm] + glycine betaine [cytoplasm] + proton [cytoplasm] + hydrogenphosphate [cytoplasm]

91. Gly-Cys diffusion extracellular to periplasm
   Gly-Cys [extracellular] ⇌ Gly-Cys [periplasm]

92. Gly-Cys ABC transporter, periplasmatic
   ATP [cytoplasm] + Gly-Cys [periplasm] + Water [cytoplasm] → ADP [cytoplasm] + Gly-Cys [cytoplasm] + proton [cytoplasm] + hydrogenphosphate [cytoplasm]

93. Glycyl-L-glutamine diffusion extracellular to periplasm
   Glycyl-L-glutamine [extracellular] ⇌ Glycyl-L-glutamine [periplasm]

94. Glycyl-L-glutamine transport via ABC system, periplasmatic
   ATP [cytoplasm] + Glycyl-L-glutamine [periplasm] + Water [cytoplasm] → ADP [cytoplasm] + Glycyl-L-glutamine [cytoplasm] + proton [cytoplasm] + hydrogenphosphate [cytoplasm]

95. Glycyl-L-glutamate diffusion extracellular to periplasm
   Glycyl-L-glutamate [extracellular] ⇌ Glycyl-L-glutamate [periplasm]

96. Glycyl-L-glutamate transport via ABC system, periplasmatic
   ATP [cytoplasm] + Glycyl-L-glutamate [periplasm] + Water [cytoplasm] → ADP [cytoplasm] + Glycyl-L-glutamate [cytoplasm] + proton [cytoplasm] + hydrogenphosphate [cytoplasm]

97. Glycylleucine diffusion extracellular to periplasm
   Glycylleucine [extracellular] ⇌ Glycylleucine [periplasm]

98. Transport of Glycylleucine by the Apical Pept1 Amino Acid Transporters, periplasmatic
   Glycylleucine [periplasm] + proton [periplasm] → Glycylleucine [cytoplasm] + proton [cytoplasm]

99. Glycyl-L-methionine diffusion extracellular to periplasm
   Glycyl-L-methionine [extracellular] ⇌ Glycyl-L-methionine [periplasm]

100. Glycyl-L-methionine transport via ABC system, periplasmatic
   ATP [cytoplasm] + Glycyl-L-methionine [periplasm] + Water [cytoplasm] → ADP [cytoplasm] + Glycyl-L-methionine [cytoplasm] + proton [cytoplasm] + hydrogenphosphate [cytoplasm]

101. Glycylphenylalanine diffusion extracellular to periplasm
   Glycylphenylalanine [extracellular] ⇌ Glycylphenylalanine [periplasm]

102. Glycyl-L-phenylalanine transport via ABC system, periplasmatic
   ATP [cytoplasm] + Glycylphenylalanine [periplasm] + Water [cytoplasm] → ADP [cytoplasm] + Glycylphenylalanine [cytoplasm] + proton [cytoplasm] + hydrogenphosphate [cytoplasm]

103. Glycylproline diffusion extracellular to periplasm
   Glycylproline [extracellular] ⇌ Glycylproline [periplasm]

104. Glycyl-L-proline transport via ABC system, periplasmatic
   ATP [cytoplasm] + Glycylproline [periplasm] + Water [cytoplasm] → ADP [cytoplasm] + Glycylproline [cytoplasm] + proton [cytoplasm] + hydrogenphosphate [cytoplasm]

105. Glycyl-L-tyrosine diffusion extracellular to periplasm
   Glycyl-L-tyrosine [extracellular] ⇌ Glycyl-L-tyrosine [periplasm]

106. Glycyl-L-tyrosine transport via ABC system, periplasmatic
   ATP [cytoplasm] + Glycyl-L-tyrosine [periplasm] + Water [cytoplasm] → ADP [cytoplasm] + Glycyl-L-tyrosine [cytoplasm] + proton [cytoplasm] + hydrogenphosphate [cytoplasm]

107. Glycine diffusion extracellular to periplasm
   Glycine [extracellular] ⇌ Glycine [periplasm]

108. Water diffusion extracellular to periplasm
   Water [extracellular] ⇌ Water [periplasm]

109. H2O Transport via Diffusion, periplasmatic
   Water [periplasm] ⇌ Water [cytoplasm]

110. Hydrogen sulfide diffusion extracellular to periplasm
   Hydrogen sulfide [extracellular] ⇌ Hydrogen sulfide [periplasm]

111. h2s transport (diffusion), periplasmatic
   Hydrogen sulfide [periplasm] ⇌ Hydrogen sulfide [cytoplasm]

112. Mercury (Hg+2) ABC transporter, periplasmatic
   ATP [cytoplasm] + Water [cytoplasm] + Hg2+ [cytoplasm] → ADP [cytoplasm] + proton [cytoplasm] + Hg2+ [periplasm] + hydrogenphosphate [cytoplasm]

113. Hg2+ diffusion extracellular to periplasm
   Hg2+ [extracellular] ⇌ Hg2+ [periplasm]

114. L-histidine diffusion extracellular to periplasm
   L-histidine [extracellular] ⇌ L-histidine [periplasm]

115. L-histidine reversible transport via proton symport, periplasmatic
   proton [periplasm] + L-histidine [periplasm] ⇌ proton [cytoplasm] + L-histidine [cytoplasm]

116. Hypoxanthine diffusion extracellular to periplasm
   Hypoxanthine [extracellular] ⇌ Hypoxanthine [periplasm]

117. Hypoxanthine Transport, periplasmatic
   Hypoxanthine [periplasm] ⇌ Hypoxanthine [cytoplasm]

118. proton diffusion extracellular to periplasm
   proton [extracellular] ⇌ proton [periplasm]

119. L-isoleucine diffusion extracellular to periplasm
   L-isoleucine [extracellular] ⇌ L-isoleucine [periplasm]

120. L-isoleucine reversible transport via proton symport, periplasmatic
   proton [periplasm] + L-isoleucine [periplasm] ⇌ proton [cytoplasm] + L-isoleucine [cytoplasm]

121. potassium diffusion extracellular to periplasm
   potassium [extracellular] ⇌ potassium [periplasm]

122. potassium transport via uniport reversible (facilitated diffusion), periplasmatic
   potassium [periplasm] ⇌ potassium [cytoplasm]

123. ZN2t4, periplasmatic
   proton [periplasm] + potassium [periplasm] + Zinc [cytoplasm] ⇌ proton [cytoplasm] + potassium [cytoplasm] + Zinc [periplasm]

124. Zinc diffusion extracellular to periplasm
   Zinc [extracellular] ⇌ Zinc [periplasm]

125. L-lactate diffusion extracellular to periplasm
   L-lactate [extracellular] ⇌ L-lactate [periplasm]

126. L-Lactate Reversible Transport via Proton Symport, periplasmatic
   proton [periplasm] + L-lactate [periplasm] ⇌ proton [cytoplasm] + L-lactate [cytoplasm]

127. L-leucine diffusion extracellular to periplasm
   L-leucine [extracellular] ⇌ L-leucine [periplasm]

128. L-leucine reversible transport via proton symport, periplasmatic
   proton [periplasm] + L-leucine [periplasm] ⇌ proton [cytoplasm] + L-leucine [cytoplasm]

129. Glycodeoxycholic Acid diffusion extracellular to periplasm
   Glycodeoxycholic Acid [extracellular] ⇌ Glycodeoxycholic Acid [periplasm]

130. (S)-malate(2-) diffusion extracellular to periplasm
   L-malate [extracellular] ⇌ L-malate [periplasm]

131. na1[c]/malate symporter, periplasmatic
   L-malate [periplasm] + Sodium [periplasm] ⇌ L-malate [cytoplasm] + Sodium [cytoplasm]

132. L-malate reversible transport via proton symport, periplasmatic
   proton [periplasm] + L-malate [periplasm] ⇌ proton [cytoplasm] + L-malate [cytoplasm]

133. L-methionyl-L-alanine diffusion extracellular to periplasm
   L-methionyl-L-alanine [extracellular] ⇌ L-methionyl-L-alanine [periplasm]

134. L-methionyl-L-alanine transport via ABC system, periplasmatic
   ATP [cytoplasm] + Water [cytoplasm] + L-methionyl-L-alanine [periplasm] → ADP [cytoplasm] + proton [cytoplasm] + L-methionyl-L-alanine [cytoplasm] + hydrogenphosphate [cytoplasm]

135. L-methionine-R-sulfoxide diffusion extracellular to periplasm
   L-methionine-R-sulfoxide [extracellular] ⇌ L-methionine-R-sulfoxide [periplasm]

136. L-methionine R-oxide transport via ABC system, periplasmatic
   ATP [cytoplasm] + Water [cytoplasm] + L-methionine-R-sulfoxide [periplasm] → ADP [cytoplasm] + proton [cytoplasm] + L-methionine-R-sulfoxide [cytoplasm] + hydrogenphosphate [cytoplasm]

137. L-Methionine Sulfoxide diffusion extracellular to periplasm
   L-Methionine Sulfoxide [extracellular] ⇌ L-Methionine Sulfoxide [periplasm]

138. L-methionine S-oxide transport via ABC system, periplasmatic
   ATP [cytoplasm] + Water [cytoplasm] + L-Methionine Sulfoxide [periplasm] → ADP [cytoplasm] + proton [cytoplasm] + L-Methionine Sulfoxide [cytoplasm] + hydrogenphosphate [cytoplasm]

139. D-Methionine diffusion extracellular to periplasm
   D-Methionine [extracellular] ⇌ D-Methionine [periplasm]

140. D-methionine transport via ABC system, periplasmatic
   ATP [cytoplasm] + Water [cytoplasm] + D-Methionine [periplasm] → ADP [cytoplasm] + proton [cytoplasm] + D-Methionine [cytoplasm] + hydrogenphosphate [cytoplasm]

141. L-methionine diffusion extracellular to periplasm
   L-methionine [extracellular] ⇌ L-methionine [periplasm]

142. L-methionine transport via ABC system, periplasmatic
   ATP [cytoplasm] + Water [cytoplasm] + L-methionine [periplasm] → ADP [cytoplasm] + proton [cytoplasm] + L-methionine [cytoplasm] + hydrogenphosphate [cytoplasm]

143. magnesium diffusion extracellular to periplasm
   magnesium [extracellular] ⇌ magnesium [periplasm]

144. magnesium transport via ABC system, periplasmatic
   ATP [cytoplasm] + Water [cytoplasm] + magnesium [periplasm] → ADP [cytoplasm] + proton [cytoplasm] + magnesium [cytoplasm] + hydrogenphosphate [cytoplasm]

145. magnesium transport in/out via permease (no H+), periplasmatic
   magnesium [cytoplasm] ⇌ magnesium [periplasm]

146. Menaquinone Secretion/ Uptake (Menaquinone 8), periplasmatic
   Menaquinone 8 [cytoplasm] ⇌ Menaquinone 8 [periplasm]

147. Menaquinone 8 diffusion extracellular to periplasm
   Menaquinone 8 [extracellular] ⇌ Menaquinone 8 [periplasm]

148. Mn2+ diffusion extracellular to periplasm
   Mn2+ [extracellular] ⇌ Mn2+ [periplasm]

149. manganese transport in via proton symport, periplasmatic
   proton [periplasm] + Mn2+ [periplasm] → proton [cytoplasm] + Mn2+ [cytoplasm]

150. Sodium diffusion extracellular to periplasm
   Sodium [extracellular] ⇌ Sodium [periplasm]

151. nark, periplasmatic
   Nitrite [cytoplasm] → Nitrite [periplasm]

152. Nitrite diffusion extracellular to periplasm
   Nitrite [extracellular] ⇌ Nitrite [periplasm]

153. sodium transport out via proton antiport, periplasmatic
   proton [periplasm] + Sodium [cytoplasm] → proton [cytoplasm] + Sodium [periplasm]

154. Nicotinamide transport by proton symport reversible, periplasmatic
   proton [cytoplasm] + Nicotinamide [cytoplasm] ⇌ proton [periplasm] + Nicotinamide [periplasm]

155. Nicotinamide diffusion extracellular to periplasm
   Nicotinamide [extracellular] ⇌ Nicotinamide [periplasm]

156. Nitrosochloramphenicol diffusion extracellular to periplasm
   Nitrosochloramphenicol [extracellular] ⇌ Nitrosochloramphenicol [periplasm]

157. Nitrosochloramphenicol transport, reversible, hypothetical reaction, periplasmatic
   Nitrosochloramphenicol [periplasm] ⇌ Nitrosochloramphenicol [cytoplasm]

158. Transport of Ammonium ion, periplasmatic
   Ammonium [periplasm] ⇌ Ammonium [cytoplasm]

159. Ammonium diffusion extracellular to periplasm
   Ammonium [extracellular] ⇌ Ammonium [periplasm]

160. nickel diffusion extracellular to periplasm
   nickel [extracellular] ⇌ nickel [periplasm]

161. nickel transport via ABC system, periplasmatic
   ATP [cytoplasm] + Water [cytoplasm] + nickel [periplasm] → ADP [cytoplasm] + proton [cytoplasm] + nickel [cytoplasm] + hydrogenphosphate [cytoplasm]

162. Nitrazepam, Benzalin, Neozepam diffusion extracellular to periplasm
   Nitrazepam, Benzalin, Neozepam [extracellular] ⇌ Nitrazepam, Benzalin, Neozepam [periplasm]

163. Nitrazepam transport, reversible, hypothetical reaction, periplasmatic
   Nitrazepam, Benzalin, Neozepam [periplasm] ⇌ Nitrazepam, Benzalin, Neozepam [cytoplasm]

164. O2 transport in via diffusion, periplasmatic
   O2 [periplasm] → O2 [cytoplasm]

165. O2 diffusion extracellular to periplasm
   O2 [extracellular] ⇌ O2 [periplasm]

166. Lead diffusion extracellular to periplasm
   Lead [extracellular] ⇌ Lead [periplasm]

167. Lead (Pb+2) ABC transporter, periplasmatic
   ATP [cytoplasm] + Water [cytoplasm] + Lead [cytoplasm] → ADP [cytoplasm] + proton [cytoplasm] + Lead [periplasm] + hydrogenphosphate [cytoplasm]

168. Protoheme diffusion extracellular to periplasm
   Protoheme [extracellular] ⇌ Protoheme [periplasm]

169. Heme transport via ABC system, periplasmatic
   ATP [cytoplasm] + Water [cytoplasm] + Protoheme [periplasm] → ADP [cytoplasm] + proton [cytoplasm] + Protoheme [cytoplasm] + hydrogenphosphate [cytoplasm]

170. L-phenylalanine diffusion extracellular to periplasm
   L-phenylalanine [extracellular] ⇌ L-phenylalanine [periplasm]

171. L-phenylalanine reversible transport via proton symport, periplasmatic
   proton [periplasm] + L-phenylalanine [periplasm] ⇌ proton [cytoplasm] + L-phenylalanine [cytoplasm]

172. Pimelate diffusion extracellular to periplasm
   Pimelate [extracellular] ⇌ Pimelate [periplasm]

173. pimelate transport via diffusion, reversible, periplasmatic
   Pimelate [periplasm] ⇌ Pimelate [cytoplasm]

174. Transport of Orthophosphate, periplasmatic
   proton [periplasm] + hydrogenphosphate [periplasm] ⇌ proton [cytoplasm] + hydrogenphosphate [cytoplasm]

175. hydrogenphosphate diffusion extracellular to periplasm
   hydrogenphosphate [extracellular] ⇌ hydrogenphosphate [periplasm]

176. (R)-Pantothenate diffusion extracellular to periplasm
   (R)-Pantothenate [extracellular] ⇌ (R)-Pantothenate [periplasm]

177. Pantothenate sodium symporter, periplasmatic
   Sodium [periplasm] + (R)-Pantothenate [periplasm] → Sodium [cytoplasm] + (R)-Pantothenate [cytoplasm]

178. Diphosphate export via proton symport, periplasmatic
   proton [cytoplasm] + Diphosphate [cytoplasm] → proton [periplasm] + Diphosphate [periplasm]

179. Diphosphate diffusion extracellular to periplasm
   Diphosphate [extracellular] ⇌ Diphosphate [periplasm]

180. L-proline diffusion extracellular to periplasm
   L-proline [extracellular] ⇌ L-proline [periplasm]

181. Transport of Proline via Pat4, periplasmatic
   L-proline [periplasm] ⇌ L-proline [cytoplasm]

182. L-proline transport via ABC system, periplasmatic
   ATP [cytoplasm] + Water [cytoplasm] + L-proline [periplasm] → ADP [cytoplasm] + proton [cytoplasm] + hydrogenphosphate [cytoplasm] + L-proline [cytoplasm]

183. L proline transport in via proton symport, periplasmatic
   proton [periplasm] + L-proline [periplasm] → proton [cytoplasm] + L-proline [cytoplasm]

184. Na+/Proline-L Symporter, periplasmatic
   Sodium [periplasm] + L-proline [periplasm] → Sodium [cytoplasm] + L-proline [cytoplasm]

185. Putrescine diffusion extracellular to periplasm
   Putrescine [extracellular] ⇌ Putrescine [periplasm]

186. putrescine transport in via proton symport, periplasmatic
   proton [periplasm] + Putrescine [periplasm] → proton [cytoplasm] + Putrescine [cytoplasm]

187. Pyridoxine diffusion extracellular to periplasm
   Pyridoxine [extracellular] ⇌ Pyridoxine [periplasm]

188. Pyridoxine transport via ECF transporter, periplasmatic
   ATP [cytoplasm] + Water [cytoplasm] + Pyridoxine [periplasm] → ADP [cytoplasm] + proton [cytoplasm] + hydrogenphosphate [cytoplasm] + Pyridoxine [cytoplasm]

189. pyruvate diffusion extracellular to periplasm
   Pyruvate [extracellular] ⇌ Pyruvate [periplasm]

190. Transport of Pyruvate Reversible via Proton Symport, periplasmatic
   proton [periplasm] + Pyruvate [periplasm] ⇌ proton [cytoplasm] + Pyruvate [cytoplasm]

191. Riboflavin diffusion extracellular to periplasm
   Riboflavin [extracellular] ⇌ Riboflavin [periplasm]

192. riboflavin transport in via proton symport reversible, periplasmatic
   proton [periplasm] + Riboflavin [periplasm] ⇌ proton [cytoplasm] + Riboflavin [cytoplasm]

193. L-serine diffusion extracellular to periplasm
   L-serine [extracellular] ⇌ L-serine [periplasm]

194. Major Facilitator (Mfs) Tcdb:2.A.18.8.1, periplasmatic
   proton [periplasm] + L-serine [periplasm] → proton [cytoplasm] + L-serine [cytoplasm]

195. Major Facilitator (Mfs) Tcdb:2.A.1.44.1, periplasmatic
   L-serine [periplasm] ⇌ L-serine [cytoplasm]

196. sulfate diffusion extracellular to periplasm
   sulfate [extracellular] ⇌ sulfate [periplasm]

197. sulfate transport in via proton symport, periplasmatic
   proton [periplasm] + sulfate [periplasm] ⇌ proton [cytoplasm] + sulfate [cytoplasm]

198. Spermidine diffusion extracellular to periplasm
   Spermidine [extracellular] ⇌ Spermidine [periplasm]

199. spermidine transport via ABC system, periplasmatic, EC 3.6.3.31
   ATP [cytoplasm] + Water [cytoplasm] + Spermidine [periplasm] → ADP [cytoplasm] + proton [cytoplasm] + hydrogenphosphate [cytoplasm] + Spermidine [cytoplasm]

200. Succinate diffusion extracellular to periplasm
   Succinate [extracellular] ⇌ Succinate [periplasm]

201. succinate transport via proton symport, periplasmatic
   proton [periplasm] + Succinate [periplasm] ⇌ proton [cytoplasm] + Succinate [cytoplasm]

202. Taurine diffusion extracellular to periplasm
   Taurine [extracellular] ⇌ Taurine [periplasm]

203. Taurocholate diffusion extracellular to periplasm
   taurocholate [extracellular] ⇌ taurocholate [periplasm]

204. taurochenodeoxycholate diffusion extracellular to periplasm
   taurochenodeoxycholate [extracellular] ⇌ taurochenodeoxycholate [periplasm]

205. Taurodeoxycholic acid diffusion extracellular to periplasm
   Taurodeoxycholic acid [extracellular] ⇌ Taurodeoxycholic acid [periplasm]

206. Thiamin diffusion extracellular to periplasm
   Thiamin [extracellular] ⇌ Thiamin [periplasm]

207. Thiamine Transport in via Proton Antiport, periplasmatic
   proton [cytoplasm] + Thiamin [periplasm] ⇌ proton [periplasm] + Thiamin [cytoplasm]

208. Thymidine diffusion extracellular to periplasm
   Thymidine [extracellular] ⇌ Thymidine [periplasm]

209. Thymidine Transport in via Proton Symport Reversible, periplasmatic
   proton [periplasm] + Thymidine [periplasm] ⇌ proton [cytoplasm] + Thymidine [cytoplasm]

210. tetradecanoate (n-C14:0) diffusion extracellular to periplasm
   tetradecanoate (n-C14:0) [extracellular] ⇌ tetradecanoate (n-C14:0) [periplasm]

211. Tetradecanoate transport via proton symport, periplasmatic
   proton [periplasm] + tetradecanoate (n-C14:0) [periplasm] → proton [cytoplasm] + tetradecanoate (n-C14:0) [cytoplasm]

212. Urea diffusion extracellular to periplasm
   Urea [extracellular] ⇌ Urea [periplasm]

213. Urea Transport via Facilitate Diffusion, periplasmatic
   Urea [periplasm] ⇌ Urea [cytoplasm]

214. L-valine diffusion extracellular to periplasm
   L-valine [extracellular] ⇌ L-valine [periplasm]

215. L-valine reversible transport via proton symport, periplasmatic
   proton [periplasm] + L-valine [periplasm] ⇌ proton [cytoplasm] + L-valine [cytoplasm]

Subsystem: Transport, periplasmatic